Cardiolipin Biosynthesis CL(14:0/20:2(11Z,14Z)/22:5(4Z,7Z,10Z,13Z,16Z)/18:4(6Z,9Z,12Z,15Z)) (PW203515)

Organism: Homo sapiens
Category: Metabolic

Summary:
Cardiolipin (CL) is an important component of the inner mitochondrial membrane where it constitutes about 20% of the total lipid composition. It is essential for the optimal function of numerous enzymes that are involved in mitochondrial energy metabolism (Wikipedia). Cardiolipin biosynthesis occurs mainly in the mitochondria, but there also exists an alternative synthesis route for CDP-diacylglycerol that takes place in the endoplasmic reticulum. This second route may supplement this pathway. All membrane-localized enzymes are coloured dark green in the image. First, dihydroxyacetone phosphate (or glycerone phosphate) from glycolysis is used by the cytosolic enzyme glycerol-3-phosphate dehydrogenase [NAD(+)] to synthesize sn-glycerol 3-phosphate. Second, the mitochondrial outer membrane enzyme glycerol-3-phosphate acyltransferase esterifies an acyl-group to the sn-1 position of sn-glycerol 3-phosphate to form 1-acyl-sn-glycerol 3-phosphate (lysophosphatidic acid or LPA). Third, the enzyme 1-acyl-sn-glycerol-3-phosphate acyltransferase converts LPA into phosphatidic acid (PA or 1,2-diacyl-sn-glycerol 3-phosphate) by esterifying an acyl-group to the sn-2 position of the glycerol backbone. PA is then transferred to the inner mitochondrial membrane to continue cardiolipin synthesis. Fourth, magnesium-dependent phosphatidate cytidylyltransferase catalyzes the conversion of PA into CDP-diacylglycerol. Fifth, CDP-diacylglycerol--glycerol-3-phosphate 3-phosphatidyltransferase synthesizes phosphatidylglycerophosphate (PGP). Sixth, phosphatidylglycerophosphatase and protein-tyrosine phosphatase dephosphorylates PGP to form phosphatidylglycerol (PG). Last, cardiolipin synthase catalyzes the synthesis of cardiolipin by transferring a phosphatidyl group from a second CDP-diacylglycerol to PG. It requires a divalent metal cation cofactor.

Reactions among these elements:
1. Dihydroxyacetone phosphate + NADH => Glycerol 3-phosphate + NAD; enzyme: Glycerol-3-phosphate dehydrogenase [NAD(+)], cytoplasmic (GPD1)
2. Tetradecanoyl-CoA  + Glycerol 3-phosphate => Coenzyme A + LysoPA(14:0/0:0); enzyme: Glycerol-3-phosphate acyltransferase (GPAM), glycerol-3-phosphate acyltransferase
3. LysoPA(14:0/0:0) + Eicosadienoyl-CoA => Coenzyme A + PA(14:0/20:2(11Z,14Z)); enzyme: 1-Acyl-sn-glycerol-3-phosphate acyltransferase epsilon

Proteins:
Glycerol-3-phosphate dehydrogenase [NAD(+)], cytoplasmic (GPD1, P21695); 1-Acyl-sn-glycerol-3-phosphate acyltransferase epsilon (AGPAT5, Q9NUQ2); Phosphatidate cytidylyltransferase 2 (CDS2, O95674); CDP-diacylglycerol--glycerol-3-phosphate 3-phosphatidyltransferase, mitochondrial (PGS1, Q32NB8); Phosphatidylglycerophosphatase and protein-tyrosine phosphatase 1 (PTPMT1, Q8WUK0); Cardiolipin synthase (CRLS1, Q9UJA2); Glycerol-3-phosphate acyltransferase

Genes in the diagram:
GPAM

Metabolites:
Coenzyme A; Cytidine monophosphate; Cytidine triphosphate; Dihydroxyacetone phosphate; Eicosadienoyl-CoA; Glycerol 3-phosphate; Hydrogen Ion; LysoPA(14:0/0:0); NAD; NADH; PA(14:0/20:2(11Z,14Z)); PG(16:0/16:0); Phosphate; Pyrophosphate; Tetradecanoyl-CoA ; Water

References:
PMID 16678169, PMID 21173190, PMID 22409430, PMID 16460752